Cardiolipin Biosynthesis CL(20:4(5Z,8Z,11Z,14Z)/18:0/20:3(11Z,14Z,17Z)/20:4(5Z,8Z,11Z,14Z)) (SMP0238652)

Organism: Homo sapiens
Category: Metabolite Pathway / Metabolic

Description
Cardiolipin (CL) is an important component of the inner mitochondrial membrane where it constitutes about 20% of the total lipid composition. It is essential for the optimal function of numerous enzymes that are involved in mitochondrial energy metabolism (Wikipedia). Cardiolipin biosynthesis occurs mainly in the mitochondria, but there also exists an alternative synthesis route for CDP-diacylglycerol that takes place in the endoplasmic reticulum. This second route may supplement this pathway. All membrane-localized enzymes are coloured dark green in the image. First, dihydroxyacetone phosphate (or glycerone phosphate) from glycolysis is used by the cytosolic enzyme glycerol-3-phosphate dehydrogenase [NAD(+)] to synthesize sn-glycerol 3-phosphate. Second, the mitochondrial outer membrane enzyme glycerol-3-phosphate acyltransferase esterifies an acyl-group to the sn-1 position of sn-glycerol 3-phosphate to form 1-acyl-sn-glycerol 3-phosphate (lysophosphatidic acid or LPA). Third, the enzyme 1-acyl-sn-glycerol-3-phosphate acyltransferase converts LPA into phosphatidic acid (PA or 1,2-diacyl-sn-glycerol 3-phosphate) by esterifying an acyl-group to the sn-2 position of the glycerol backbone. PA is then transferred to the inner mitochondrial membrane to continue cardiolipin synthesis. Fourth, magnesium-dependent phosphatidate cytidylyltransferase catalyzes the conversion of PA into CDP-diacylglycerol. Fifth, CDP-diacylglycerol--glycerol-3-phosphate 3-phosphatidyltransferase synthesizes phosphatidylglycerophosphate (PGP). Sixth, phosphatidylglycerophosphatase and protein-tyrosine phosphatase dephosphorylates PGP to form phosphatidylglycerol (PG). Last, cardiolipin synthase catalyzes the synthesis of cardiolipin by transferring a phosphatidyl group from a second CDP-diacylglycerol to PG. It requires a divalent metal cation cofactor.

Reactions among these elements
1. Dihydroxyacetone phosphate + NADH => Glycerol 3-phosphate + NAD; catalyst: Glycerol-3-phosphate dehydrogenase [NAD(+)], cytoplasmic (GPD1)
2. Arachidonyl-CoA + Glycerol 3-phosphate => Coenzyme A + LysoPA(20:4(5Z,8Z,11Z,14Z)/0:0); catalyst: Glycerol-3-phosphate acyltransferase (GPAM)
3. LysoPA(20:4(5Z,8Z,11Z,14Z)/0:0) + Stearoyl-CoA => PA(20:4(5Z,8Z,11Z,14Z)/18:0) + Coenzyme A; catalyst: 1-Acyl-sn-glycerol-3-phosphate acyltransferase epsilon (AGPAT5)
4. Cytidine triphosphate + PA(20:4(5Z,8Z,11Z,14Z)/18:0) => Pyrophosphate + CDP-DG(20:4(5Z,8Z,11Z,14Z)/18:0); catalyst: Phosphatidate cytidylyltransferase 2 (CDS2)
5. CDP-DG(20:4(5Z,8Z,11Z,14Z)/18:0) + Glycerol 3-phosphate => PGP(20:4(5Z,8Z,11Z,14Z)/18:0) + Cytidine monophosphate; catalyst: CDP-diacylglycerol--glycerol-3-phosphate 3-phosphatidyltransferase, mitochondrial (PGS1)

Proteins
Glycerol-3-phosphate dehydrogenase [NAD(+)], cytoplasmic (GPD1, P21695); 1-Acyl-sn-glycerol-3-phosphate acyltransferase epsilon (AGPAT5, Q9NUQ2); Phosphatidate cytidylyltransferase 2 (CDS2, O95674); CDP-diacylglycerol--glycerol-3-phosphate 3-phosphatidyltransferase, mitochondrial (PGS1, Q32NB8); Phosphatidylglycerophosphatase and protein-tyrosine phosphatase 1 (PTPMT1, Q8WUK0); Cardiolipin synthase (CRLS1, Q9UJA2); Glycerol-3-phosphate acyltransferase

Genes in the diagram
GPAM

Metabolites
Arachidonyl-CoA; CDP-DG(20:4(5Z,8Z,11Z,14Z)/18:0); Coenzyme A; Cytidine monophosphate; Cytidine triphosphate; Dihydroxyacetone phosphate; Glycerol 3-phosphate; Hydrogen Ion; LysoPA(20:4(5Z,8Z,11Z,14Z)/0:0); NAD; NADH; PA(20:4(5Z,8Z,11Z,14Z)/18:0); PG(16:0/16:0); PGP(20:4(5Z,8Z,11Z,14Z)/18:0); Phosphate; Pyrophosphate; Stearoyl-CoA; Water

References
PMID 16678169, PMID 21173190, PMID 22409430, PMID 18238778, PMID 16460752, PMID 24549054, PMID 7772607, PMID 14702039, PMID 17974005